Pathway: Biosynthesis of secondary metabolites - Burkholderia lata (part 2 of 3)
KEGG pathway bur01110
Organism: Burkholderia lata (Prokaryotes > Bacteria > Betaproteobacteria > Burkholderia)
The steps and any description are KEGG's general ones. This genome's genes are matched to them by orthology.

Pyocyanine biosynthesis, chorismate => pyocyanine (module M00835, partly present):
2) 2-Amino-2-deoxyisochorismate <=> (5S,6S)-6-Amino-5-hydroxycyclohexa-1,3-diene-1-carboxylate. 2-Amino-2-deoxyisochorismate + H2O <=> (5S,6S)-6-Amino-5-hydroxycyclohexa-1,3-diene-1-carboxylate + Pyruvate (R11463, EC 3.3.2.15). Catalysed by trans-2,3-dihydro-3-hydroxyanthranilic acid synthase: Bcep18194_B1569.
3) (5S,6S)-6-Amino-5-hydroxycyclohexa-1,3-diene-1-carboxylate <=> (1R,6S)-6-Amino-5-oxocyclohex-2-ene-1-carboxylate (R09707, EC 5.3.3.17). Catalysed by trans-2,3-dihydro-3-hydroxyanthranilate isomerase: Bcep18194_B1571.
4) (1R,6S)-6-Amino-5-oxocyclohex-2-ene-1-carboxylate <=> (1R,5aS,6R)-4a-Hydroxy-1,4,4a,5,5a,6,9,10a-octahydrophenazine-1,6-dicarboxylate. 2 (1R,6S)-6-Amino-5-oxocyclohex-2-ene-1-carboxylate <=> (1R,5aS,6R)-4a-Hydroxy-1,4,4a,5,5a,6,9,10a-octahydrophenazine-1,6-dicarboxylate + H2O (R11568). Catalysed by phenazine biosynthesis protein: Bcep18194_B1568.
5) (1R,5aS,6R)-4a-Hydroxy-1,4,4a,5,5a,6,9,10a-octahydrophenazine-1,6-dicarboxylate <=> (1R,6R)-1,4,5,5a,6,9-Hexahydrophenazine-1,6-dicarboxylate. (1R,5aS,6R)-4a-Hydroxy-1,4,4a,5,5a,6,9,10a-octahydrophenazine-1,6-dicarboxylate <=> (1R,6R)-1,4,5,5a,6,9-Hexahydrophenazine-1,6-dicarboxylate + H2O (R11569). Catalysed by phenazine biosynthesis protein: Bcep18194_B1568.
6) (1R,6R)-1,4,5,5a,6,9-Hexahydrophenazine-1,6-dicarboxylate => (1R,10aS)-1,4,10,10a-Tetrahydrophenazine-1-carboxylate. (1R,6R)-1,4,5,5a,6,9-Hexahydrophenazine-1,6-dicarboxylate + Oxygen <=> (1R,10aS)-1,4,10,10a-Tetrahydrophenazine-1-carboxylate + Hydrogen peroxide + CO2 (R11570). Non-enzymatic.
7) (1R,10aS)-1,4,10,10a-Tetrahydrophenazine-1-carboxylate <=> (10aS)-10,10a-Dihydrophenazine-1-carboxylate. (1R,10aS)-1,4,10,10a-Tetrahydrophenazine-1-carboxylate + Oxygen <=> (10aS)-10,10a-Dihydrophenazine-1-carboxylate + Hydrogen peroxide (R11491, EC 1.10.3.16). Catalysed by dihydrophenazinedicarboxylate synthase: Bcep18194_B1572.
8) (10aS)-10,10a-Dihydrophenazine-1-carboxylate <=> 5,10-Dihydrophenazine-1-carboxylate (R11576). Non-enzymatic.
9) 5,10-Dihydrophenazine-1-carboxylate => Phenazine-1-carboxylate. 5,10-Dihydrophenazine-1-carboxylate + Oxygen <=> Phenazine-1-carboxylate + Hydrogen peroxide (R11577). Non-enzymatic.
10) Phenazine-1-carboxylate <=> 5-Methylphenazine-1-carboxylate. Reaction R11533. No gene is listed for this step.
11) 5-Methylphenazine-1-carboxylate <=> Pyocyanine. Reaction R11346. No gene is listed for this step.

Ornithine-ammonia cycle (module M00978, partly present):
1) Ammonia <=> L-Glutamine. ATP + L-Glutamate + Ammonia <=> ADP + Orthophosphate + L-Glutamine (R00253, EC 6.3.1.2). Catalysed by glutamine synthetase: Bcep18194_A5458, Bcep18194_A5473, Bcep18194_A6343, Bcep18194_B0804.
2) L-Glutamine <=> Carbamoyl phosphate. 2 ATP + L-Glutamine + HCO3- + H2O <=> 2 ADP + Orthophosphate + L-Glutamate + Carbamoyl phosphate (R00575, EC 6.3.5.5). Catalysed by carbamoyl-phosphate synthase large subunit: Bcep18194_A4434; carbamoyl-phosphate synthase small subunit: Bcep18194_A4432.
3) Carbamoyl phosphate <=> L-Citrulline. Carbamoyl phosphate + L-Ornithine <=> Orthophosphate + L-Citrulline (R01398, EC 2.1.3.3). Catalysed by ornithine carbamoyltransferase: Bcep18194_A5885.
4) L-Citrulline <=> N-(L-Arginino)succinate. ATP + L-Citrulline + L-Aspartate <=> AMP + Diphosphate + N-(L-Arginino)succinate (R01954, EC 6.3.4.5). Catalysed by argininosuccinate synthase: Bcep18194_B2399.
5) N-(L-Arginino)succinate <=> L-Arginine. N-(L-Arginino)succinate <=> Fumarate + L-Arginine (R01086, EC 4.3.2.1). Catalysed by argininosuccinate lyase: Bcep18194_A5760.
6) L-Arginine <=> CO2 + Ammonia. Reaction R13308. No gene is listed for this step.

Trehalose biosynthesis, D-glucose-1P => trehalose (module M00565, partly present):
1) D-Glucose 1-phosphate <=> ADP-glucose. Reaction R00948. No gene is listed for this step.
2) ADP-glucose <=> Amylose. Reaction R02421. No gene is listed for this step.
3) Amylose <=> Starch (R02110, EC 2.4.1.18). Catalysed by 1,4-alpha-glucan branching enzyme: Bcep18194_C7032.
4) Starch <=> Maltodextrin. Starch + n H2O <=> (n+1) Maltodextrin (R11261, EC 3.2.1.68). Catalysed by isoamylase: Bcep18194_C7031.
5) Maltodextrin <=> 1-alpha-D-[(1->4)-alpha-D-Glucosyl](n-1)-alpha-D-glucopyranoside (R01824, EC 5.4.99.15). Catalysed by (1->4)-alpha-D-glucan 1-alpha-D-glucosylmutase: Bcep18194_C7028.
6) 1-alpha-D-[(1->4)-alpha-D-Glucosyl](n-1)-alpha-D-glucopyranoside <=> alpha,alpha-Trehalose. 1-alpha-D-[(1->4)-alpha-D-Glucosyl](n-1)-alpha-D-glucopyranoside + H2O <=> alpha,alpha-Trehalose + Maltodextrin (R11256, EC 3.2.1.141). Catalysed by maltooligosyltrehalose trehalohydrolase: Bcep18194_C7030.

C10-C20 isoprenoid biosynthesis, bacteria (module M00364, partly present):
1) Dimethylallyl diphosphate + Isopentenyl diphosphate <=> Geranyl diphosphate. Dimethylallyl diphosphate + Isopentenyl diphosphate <=> Diphosphate + Geranyl diphosphate (R01658, EC 2.5.1.1). Catalysed by farnesyl diphosphate synthase: Bcep18194_B2212.
2) Geranyl diphosphate + Isopentenyl diphosphate <=> trans,trans-Farnesyl diphosphate. Geranyl diphosphate + Isopentenyl diphosphate <=> Diphosphate + trans,trans-Farnesyl diphosphate (R02003, EC 2.5.1.10). Catalysed by farnesyl diphosphate synthase: Bcep18194_B2212.
3) trans,trans-Farnesyl diphosphate + Isopentenyl diphosphate <=> Geranylgeranyl diphosphate. Reaction R02061. No gene is listed for this step.

Grixazone biosynthesis, aspartate 4-semialdehyde => grixazone B (module M00905, partly present):
1) L-Aspartate 4-semialdehyde => 2-Amino-4,5-dihydroxy-6-oxo-7-(phosphooxy)heptanoate. 2-Amino-4,5-dihydroxy-6-oxo-7-(phosphooxy)heptanoate <=> Glycerone phosphate + L-Aspartate 4-semialdehyde (R10673, EC 4.1.2.56). Catalysed by 2-amino-4,5-dihydroxy-6-oxo-7-(phosphooxy)heptanoate synthase: Bcep18194_C6861.
2) 2-Amino-4,5-dihydroxy-6-oxo-7-(phosphooxy)heptanoate <=> 3-Amino-4-hydroxybenzoate. 2-Amino-4,5-dihydroxy-6-oxo-7-(phosphooxy)heptanoate <=> 3-Amino-4-hydroxybenzoate + Orthophosphate + 2 H2O (R10469, EC 4.1.99.20). Catalysed by 3-amino-4-hydroxybenzoic acid synthase: Bcep18194_C6863.
3) 3-Amino-4-hydroxybenzoate <=> Grixazone B. Reaction R10720. No gene is listed for this step.

Further reactions:
- trans,trans-Farnesyl diphosphate <=> Presqualene diphosphate. 2 trans,trans-Farnesyl diphosphate <=> Diphosphate + Presqualene diphosphate (R00702, EC 2.5.1.21). Catalysed by farnesyl-diphosphate farnesyltransferase: Bcep18194_B1749.
- Presqualene diphosphate <=> Squalene. Presqualene diphosphate + NADPH + H+ <=> Diphosphate + Squalene + NADP+ (R02872, EC 2.5.1.21). Catalysed by farnesyl-diphosphate farnesyltransferase: Bcep18194_B1749.
- 3-Oxo-OPC8-CoA <=> OPC6-CoA. OPC6-CoA + Acetyl-CoA <=> CoA + 3-Oxo-OPC8-CoA (R07891, EC 2.3.1.16). Catalysed by acetyl-CoA acyltransferase: Bcep18194_A6046, Bcep18194_C7118.
- 3-Oxo-OPC6-CoA <=> OPC4-CoA. OPC4-CoA + Acetyl-CoA <=> CoA + 3-Oxo-OPC6-CoA (R07895, EC 2.3.1.16). Catalysed by acetyl-CoA acyltransferase: Bcep18194_A6046, Bcep18194_C7118.
- 3-Oxo-OPC4-CoA <=> (+)-7-Isojasmonic acid CoA. (+)-7-Isojasmonic acid CoA + Acetyl-CoA <=> CoA + 3-Oxo-OPC4-CoA (R07899, EC 2.3.1.16). Catalysed by acetyl-CoA acyltransferase: Bcep18194_A6046, Bcep18194_C7118.
- Geranylgeranyl diphosphate <=> Prephytoene diphosphate. 2 Geranylgeranyl diphosphate <=> Diphosphate + Prephytoene diphosphate (R02065, EC 2.5.1.32). Catalysed by 15-cis-phytoene synthase: Bcep18194_A5245.
- Prephytoene diphosphate <=> 15-cis-Phytoene. Prephytoene diphosphate <=> Diphosphate + 15-cis-Phytoene (R04218, EC 2.5.1.32). Catalysed by 15-cis-phytoene synthase: Bcep18194_A5245.
- Acetyl-CoA <=> Acetoacetyl-CoA. 2 Acetyl-CoA <=> CoA + Acetoacetyl-CoA (R00238, EC 2.3.1.16, 2.3.1.9). Catalysed by acetyl-CoA C-acetyltransferase: Bcep18194_A5080, Bcep18194_A5091, Bcep18194_A5205, Bcep18194_A6102, Bcep18194_B1439, Bcep18194_B1445, Bcep18194_B3098, Bcep18194_C6652, Bcep18194_C6874, Bcep18194_C7151, Bcep18194_C7185, Bcep18194_C7332, Bcep18194_C7559; acetyl-CoA acyltransferase: Bcep18194_A6046, Bcep18194_C7118.
- trans-Anhydromevalonate 5-phosphate <=> Isopentenyl phosphate. trans-Anhydromevalonate 5-phosphate <=> Isopentenyl phosphate + CO2 (R12895, EC 4.1.1.126). Catalysed by flavin prenyltransferase: Bcep18194_A3594, Bcep18194_B0635.
- Chorismate <=> Isochorismate (R01717, EC 5.4.4.2). Catalysed by salicylate biosynthesis isochorismate synthase: Bcep18194_B0667.
- Demethylmenaquinol <=> Menaquinol. Demethylmenaquinol + S-Adenosyl-L-methionine <=> Menaquinol + S-Adenosyl-L-homocysteine (R09736, EC 2.1.1.163). Catalysed by demethylmenaquinone methyltransferase / 2-methoxy-6-polyprenyl-1,4-benzoquinol methylase: Bcep18194_A6059.
- D-Fructose 6-phosphate <=> D-Mannose 6-phosphate. D-Mannose 6-phosphate <=> D-Fructose 6-phosphate (R00772, EC 5.3.1.8). Catalysed by mannose-1-phosphate guanylyltransferase / mannose-6-phosphate isomerase: Bcep18194_A3856, Bcep18194_A3979, Bcep18194_B1812, Bcep18194_B2277.
- D-Mannose 6-phosphate <=> D-Mannose 1-phosphate (R01818, EC 5.4.2.8). Catalysed by phosphomannomutase / phosphoglucomutase: Bcep18194_A3990.
- D-Mannose 1-phosphate <=> GDP-mannose. GTP + D-Mannose 1-phosphate <=> Diphosphate + GDP-mannose (R00885, EC 2.7.7.13). Catalysed by mannose-1-phosphate guanylyltransferase / mannose-6-phosphate isomerase: Bcep18194_A3856, Bcep18194_A3979, Bcep18194_B1812, Bcep18194_B2277.
- L-Galactose <=> L-Galactono-1,4-lactone. L-Galactose + NAD+ <=> L-Galactono-1,4-lactone + NADH + H+ (R07675, EC 1.1.1.122). Catalysed by D-threo-aldose 1-dehydrogenase: Bcep18194_B0238.
- Tetracycline <=> Chlortetracycline. Tetracycline + FADH2 + Cl- + Oxygen + H+ <=> Chlortetracycline + FAD + 2 H2O (R11478, EC 1.14.19.49). Catalysed by tetracycline 7-halogenase / FADH2 O2-dependent halogenase: Bcep18194_C6708.
- Uroporphyrinogen III <=> Precorrin 2. 2 S-Adenosyl-L-methionine + Uroporphyrinogen III <=> 2 S-Adenosyl-L-homocysteine + Precorrin 2 (R03194, EC 2.1.1.107). Catalysed by uroporphyrin-III C-methyltransferase: Bcep18194_A4802, Bcep18194_A5801, Bcep18194_B1341; uroporphyrinogen III methyltransferase / synthase: Bcep18194_A5751.
- Anthraniloyl-CoA <=> 2-Methylquinolin-4-ol. Anthraniloyl-CoA + 2 Malonyl-CoA <=> 2-Methylquinolin-4-ol + 3 CO2 + 3 CoA (R12049, EC 2.3.1.-). Catalysed by acyl carrier protein: Bcep18194_A4236, Bcep18194_A6089, Bcep18194_C6695.
- Indoleglycerol phosphate <=> Indole. Indoleglycerol phosphate <=> Indole + D-Glyceraldehyde 3-phosphate (R02340, EC 4.2.1.20). Catalysed by tryptophan synthase alpha chain: Bcep18194_B2123; tryptophan synthase beta chain: Bcep18194_B2125.
- L-Methionine <=> S-Adenosyl-L-methionine. Orthophosphate + Diphosphate + S-Adenosyl-L-methionine <=> ATP + L-Methionine + H2O (R00177, EC 2.5.1.6). Catalysed by S-adenosylmethionine synthetase: Bcep18194_A6431.
- L-4-Hydroxyphenylglycine + L-Arginine + L-Serine <=> Nocardicin G. 5 ATP + 3 L-4-Hydroxyphenylglycine + L-Arginine + L-Serine + H2O <=> 5 AMP + 5 Diphosphate + Nocardicin G + L-4-Hydroxyphenylglycyl-L-arginine (R10880). Catalysed by MbtH protein: Bcep18194_A4779.
- Phosphoenolpyruvate <=> 3-Phosphonopyruvate (R00661, EC 5.4.2.9). Catalysed by phosphoenolpyruvate phosphomutase: Bcep18194_B1914.
- 3-Phosphonopyruvate <=> Phosphonoacetaldehyde. 3-Phosphonopyruvate <=> Phosphonoacetaldehyde + CO2 (R04053, EC 4.1.1.82). Catalysed by phosphonopyruvate decarboxylase: Bcep18194_B1915.
- N6-Hydroxy-L-lysine <=> N6-Acetyl-N6-hydroxy-L-lysine. Acetyl-CoA + N6-Hydroxy-L-lysine <=> CoA + N6-Acetyl-N6-hydroxy-L-lysine (R03168, EC 2.3.1.102). Catalysed by acetyl CoA:N6-hydroxylysine acetyl transferase: Bcep18194_A4788, Bcep18194_A4792.
- Prephenate <=> L-Arogenate. Oxaloacetate + L-Arogenate <=> L-Aspartate + Prephenate (R01731, EC 2.6.1.57). Catalysed by aromatic-amino-acid transaminase: Bcep18194_A5539, Bcep18194_B1670.
- L-Arogenate <=> L-Phenylalanine. L-Arogenate <=> L-Phenylalanine + H2O + CO2 (R00691, EC 4.2.1.51, 4.2.1.91). Catalysed by cyclohexadienyl dehydratase: Bcep18194_A3291; chorismate mutase / prephenate dehydratase: Bcep18194_A4156.
- 3-Dehydroshikimate <=> 3,4-Dihydroxybenzoate. 3-Dehydroshikimate <=> 3,4-Dihydroxybenzoate + H2O (R01627, EC 4.2.1.118). Catalysed by 3-dehydroshikimate dehydratase: Bcep18194_B0343.
- L-Glutamate + L-Cysteine => gamma-L-Glutamyl-L-cysteine. ATP + L-Glutamate + L-Cysteine <=> ADP + Orthophosphate + gamma-L-Glutamyl-L-cysteine (R00894, EC 6.3.2.2). Catalysed by glutamate---cysteine ligase: Bcep18194_A6193, Bcep18194_A6505.
- L-Histidine => Hercynine. L-Histidine + 3 S-Adenosyl-L-methionine + H+ <=> Hercynine + 3 S-Adenosyl-L-homocysteine (R01169, EC 2.1.1.44). Catalysed by L-histidine Nalpha-methyltransferase: Bcep18194_A3208.
- trans,trans-Farnesyl diphosphate <=> di-trans,poly-cis-Undecaprenyl diphosphate. trans,trans-Farnesyl diphosphate + 8 Isopentenyl diphosphate <=> di-trans,poly-cis-Undecaprenyl diphosphate + 8 Diphosphate (R06447, EC 2.5.1.31). Catalysed by undecaprenyl diphosphate synthase: Bcep18194_A5325.
- trans,trans-Farnesyl diphosphate <=> all-trans-Octaprenyl diphosphate. trans,trans-Farnesyl diphosphate + 5 Isopentenyl diphosphate <=> all-trans-Octaprenyl diphosphate + 5 Diphosphate (R09248, EC 2.5.1.90). Catalysed by octaprenyl-diphosphate synthase: Bcep18194_A3665.
- S-Farnesyl protein <=> Protein C-terminal S-farnesyl-L-cysteine. S-Farnesyl protein + H2O <=> Protein C-terminal S-farnesyl-L-cysteine + Peptide (R09845, EC 3.4.24.84). Catalysed by STE24 endopeptidase: Bcep18194_A4191.
- Acyl-carrier protein + Malonyl-CoA <=> Malonyl-[acyl-carrier protein]. Malonyl-CoA + Acyl-carrier protein <=> CoA + Malonyl-[acyl-carrier protein] (R01626, EC 2.3.1.39). Catalysed by [acyl-carrier-protein] S-malonyltransferase: Bcep18194_A4234, Bcep18194_A4418.
- Acetyl-CoA <=> Malonyl-CoA. ATP + Acetyl-CoA + HCO3- <=> ADP + Orthophosphate + Malonyl-CoA (R00742, EC 6.4.1.2). Catalysed by acetyl-CoA carboxylase, biotin carboxylase subunit: Bcep18194_A3687, Bcep18194_A6282; acetyl-CoA carboxylase carboxyl transferase subunit alpha: Bcep18194_A5382; acetyl-CoA carboxylase carboxyl transferase subunit beta: Bcep18194_B2122; acetyl-CoA carboxylase biotin carboxyl carrier protein: Bcep18194_A3688, Bcep18194_A6281.
- Acetaldehyde <=> Acetate. Acetaldehyde + NAD+ + H2O <=> Acetate + NADH + H+ (R00710, EC 1.2.1.3). Catalysed by aldehyde dehydrogenase (NAD+): Bcep18194_A5054, Bcep18194_A5745, Bcep18194_B1170, Bcep18194_C6785, Bcep18194_C7278, Bcep18194_C7305, Bcep18194_C7342, Bcep18194_C7485, Bcep18194_C7546.
- Acetate <=> Acetyl-CoA. ATP + Acetate + CoA <=> AMP + Diphosphate + Acetyl-CoA (R00235, EC 6.2.1.1). Catalysed by acetyl-CoA synthetase: Bcep18194_A4459, Bcep18194_A5520, Bcep18194_B0715, Bcep18194_C6650, Bcep18194_C7155, Bcep18194_C7333.
- Propanoyl-CoA + Acetyl-CoA <=> 2-Methylacetoacetyl-CoA. Propanoyl-CoA + Acetyl-CoA <=> CoA + 2-Methylacetoacetyl-CoA (R00927, EC 2.3.1.16). Catalysed by acetyl-CoA acyltransferase: Bcep18194_A6046, Bcep18194_C7118.
- cis-beta-D-Glucosyl-2-hydroxycinnamate <=> cis-2-Hydroxycinnamate. cis-beta-D-Glucosyl-2-hydroxycinnamate + H2O <=> cis-2-Hydroxycinnamate + D-Glucose (R04998, EC 3.2.1.21). Catalysed by beta-glucosidase: Bcep18194_B1822, Bcep18194_C6710.
- Acetaldehyde <=> Acetate. Acetaldehyde + NADP+ + H2O <=> Acetate + NADPH + H+ (R00711, EC 1.2.1.-). Catalysed by aldehyde dehydrogenase: Bcep18194_A3314.
- Malonyl-CoA <=> Dodecanoyl-[acyl-carrier protein]. Malonyl-CoA + Acetyl-CoA <=> Dodecanoyl-[acyl-carrier protein] (R11671). Catalysed by 3-oxoacyl-[acyl-carrier protein] reductase: Bcep18194_A4235, Bcep18194_A4562, Bcep18194_A5619, Bcep18194_A5711, Bcep18194_A5746, Bcep18194_A5811, Bcep18194_A6088, Bcep18194_B0903, Bcep18194_B1443, Bcep18194_B2504, Bcep18194_B3095, Bcep18194_C6694, Bcep18194_C7112, Bcep18194_C7331; enoyl-[acyl-carrier protein] reductase I: Bcep18194_B2636; [acyl-carrier-protein] S-malonyltransferase: Bcep18194_A4234, Bcep18194_A4418.
- 4-Hydroxybenzoyl-CoA <=> 4-Hydroxybenzoate. 4-Hydroxybenzoyl-CoA + H2O <=> 4-Hydroxybenzoate + CoA (R01301, EC 3.1.2.23). Catalysed by 4-hydroxybenzoyl-CoA thioesterase: Bcep18194_A4902.
- Pyruvate <=> Phosphoenolpyruvate. ATP + Pyruvate + H2O <=> AMP + Phosphoenolpyruvate + Orthophosphate (R00199, EC 2.7.9.2). Catalysed by pyruvate, water dikinase: Bcep18194_A5312.
- Pyruvate <=> Phosphoenolpyruvate. ATP + Pyruvate <=> ADP + Phosphoenolpyruvate (R00200, EC 2.7.1.40). Catalysed by pyruvate kinase: Bcep18194_A5958.
- Pyruvate <=> Acetyl-CoA. Pyruvate + CoA + NAD+ <=> Acetyl-CoA + CO2 + NADH + H+ (R00209, EC 1.2.1.104). Catalysed by pyruvate dehydrogenase E1 component: Bcep18194_A5443, Bcep18194_B1007; dihydrolipoyl dehydrogenase: Bcep18194_A4363, Bcep18194_A4651, Bcep18194_A5441; pyruvate dehydrogenase E2 component (dihydrolipoyllysine-residue acetyltransferase): Bcep18194_A5138, Bcep18194_A5442.
- Oxaloacetate <=> Phosphoenolpyruvate. GTP + Oxaloacetate <=> GDP + Phosphoenolpyruvate + CO2 (R00431, EC 4.1.1.32). Catalysed by phosphoenolpyruvate carboxykinase (GTP): Bcep18194_B1511.
- Oxaloacetate <=> Phosphoenolpyruvate. ITP + Oxaloacetate <=> IDP + Phosphoenolpyruvate + CO2 (R00726, EC 4.1.1.32). Catalysed by phosphoenolpyruvate carboxykinase (GTP): Bcep18194_B1511.
- 4-Coumarate <=> 4-Hydroxystyrene. 4-Coumarate <=> 4-Hydroxystyrene + CO2 (R02952, EC 4.1.1.102). Catalysed by flavin prenyltransferase: Bcep18194_A3594, Bcep18194_B0635.
- Feruloyl-CoA <=> 4-Hydroxy-3-methoxyphenyl-beta-hydroxypropanoyl-CoA. Feruloyl-CoA + H2O <=> 4-Hydroxy-3-methoxyphenyl-beta-hydroxypropanoyl-CoA (R05772, EC 4.1.2.61). Catalysed by feruloyl-CoA hydratase/lyase: Bcep18194_B0050.
- 4-Hydroxy-3-methoxyphenyl-beta-hydroxypropanoyl-CoA <=> 4-Hydroxy-3-methoxy-benzaldehyde. 4-Hydroxy-3-methoxyphenyl-beta-hydroxypropanoyl-CoA <=> 4-Hydroxy-3-methoxy-benzaldehyde + Acetyl-CoA (R05773, EC 4.1.2.61). Catalysed by feruloyl-CoA hydratase/lyase: Bcep18194_B0050.
- Sinapyl alcohol <=> Syringyl lignin (R03919, EC 1.11.1.21). Catalysed by catalase-peroxidase: Bcep18194_A3814.
- Dopamine <=> 3,4-Dihydroxyphenylacetaldehyde. Dopamine + H2O + Oxygen <=> 3,4-Dihydroxyphenylacetaldehyde + Ammonia + Hydrogen peroxide (R04300, EC 1.4.3.4). Catalysed by monoamine oxidase: Bcep18194_C6829, Bcep18194_C6833.
- L-Tyrosine <=> 3,4-Dihydroxy-L-phenylalanine. L-Tyrosine + Oxygen <=> 3,4-Dihydroxy-L-phenylalanine + H2O (R00731, EC 1.14.18.1). Catalysed by tyrosinase: Bcep18194_C6986.
- L-Tyrosine <=> 3-(4-Hydroxyphenyl)pyruvate. L-Tyrosine + 2-Oxoglutarate <=> 3-(4-Hydroxyphenyl)pyruvate + L-Glutamate (R00734, EC 2.6.1.57, 2.6.1.9). Catalysed by histidinol-phosphate aminotransferase: Bcep18194_A3524, Bcep18194_A6135, Bcep18194_C7445; aromatic-amino-acid transaminase: Bcep18194_A5539, Bcep18194_B1670.
- Tyramine <=> Dopamine. Tyramine + Oxygen + NADH + H+ <=> Dopamine + NAD+ + H2O (R02383, EC 1.14.18.1). Catalysed by tyrosinase: Bcep18194_C6986.
- Coniferyl alcohol <=> Guaiacyl lignin (R02596, EC 1.11.1.21). Catalysed by catalase-peroxidase: Bcep18194_A3814.
- 4-Coumaryl alcohol <=> p-Hydroxyphenyl lignin (R04007, EC 1.11.1.21). Catalysed by catalase-peroxidase: Bcep18194_A3814.
- Dimethylallyl diphosphate <=> tRNA containing 6-isopentenyladenosine. Dimethylallyl diphosphate + tRNA adenine <=> Diphosphate + tRNA containing 6-isopentenyladenosine (R01122, EC 2.5.1.75). Catalysed by tRNA dimethylallyltransferase: Bcep18194_A3852.
- Dimethylallyl diphosphate <=> 1-Hydroxy-2-methyl-2-butenyl 4-diphosphate. Dimethylallyl diphosphate + 2 Oxidized ferredoxin + H2O <=> 1-Hydroxy-2-methyl-2-butenyl 4-diphosphate + 2 Reduced ferredoxin + 2 H+ (R08210, EC 1.17.7.4). Catalysed by 4-hydroxy-3-methylbut-2-en-1-yl diphosphate reductase: Bcep18194_A5831, Bcep18194_B0106.
- Menaquinone <=> Menaquinol. Menaquinone + H+ + NADH <=> Menaquinol + NAD+ (R02964, EC 1.6.5.2). Catalysed by NAD(P)H dehydrogenase (quinone): Bcep18194_B2332; NAD(P)H dehydrogenase (quinone): Bcep18194_A3414, Bcep18194_A4600, Bcep18194_B2749, Bcep18194_C7634; NAD(P)H dehydrogenase (quinone): Bcep18194_B2980.
- (1R,6R)-1,4,5,5a,6,9-Hexahydrophenazine-1,6-dicarboxylate <=> (1R,10aS)-1,4,10,10a-Tetrahydrophenazine-1,6-dicarboxylate. (1R,6R)-1,4,5,5a,6,9-Hexahydrophenazine-1,6-dicarboxylate + Oxygen <=> (1R,10aS)-1,4,10,10a-Tetrahydrophenazine-1,6-dicarboxylate + Hydrogen peroxide (R11489, EC 1.10.3.16). Catalysed by dihydrophenazinedicarboxylate synthase: Bcep18194_B1572.
- (1R,10aS)-1,4,10,10a-Tetrahydrophenazine-1,6-dicarboxylate <=> (5aS)-5,5a-Dihydrophenazine-1,6-dicarboxylate. (1R,10aS)-1,4,10,10a-Tetrahydrophenazine-1,6-dicarboxylate + Oxygen <=> (5aS)-5,5a-Dihydrophenazine-1,6-dicarboxylate + Hydrogen peroxide (R11490, EC 1.10.3.16). Catalysed by dihydrophenazinedicarboxylate synthase: Bcep18194_B1572.
- Isochorismate <=> Salicylate. Isochorismate <=> Salicylate + Pyruvate (R06602, EC 4.2.99.21). Catalysed by isochorismate pyruvate lyase: Bcep18194_B0668.
- Phylloquinol <=> Phylloquinone. Phylloquinone + NADH + H+ <=> Phylloquinol + NAD+ (R03816, EC 1.6.5.2). Catalysed by NAD(P)H dehydrogenase (quinone): Bcep18194_B2332; NAD(P)H dehydrogenase (quinone): Bcep18194_A3414, Bcep18194_A4600, Bcep18194_B2749, Bcep18194_C7634; NAD(P)H dehydrogenase (quinone): Bcep18194_B2980.
- Diacetyl <=> (S)-Acetoin. Diacetyl + NADH + H+ <=> (S)-Acetoin + NAD+ (R09078, EC 1.1.1.304). Catalysed by meso-butanediol dehydrogenase / (S,S)-butanediol dehydrogenase / diacetyl reductase: Bcep18194_A5141.
- L-Valine <=> 3-Methyl-2-oxobutanoic acid. L-Valine + Pyruvate <=> 3-Methyl-2-oxobutanoic acid + L-Alanine (R01215, EC 2.6.1.66). Catalysed by alanine-synthesizing transaminase: Bcep18194_A5156.
- 2-Oxoglutarate <=> Succinyl-CoA. 2-Oxoglutarate + CoA + NAD+ <=> Succinyl-CoA + CO2 + NADH + H+ (R08549, EC 1.2.1.105). Catalysed by 2-oxoglutarate dehydrogenase E1 component: Bcep18194_A4649; dihydrolipoyl dehydrogenase: Bcep18194_A4363, Bcep18194_A4651, Bcep18194_A5441; 2-oxoglutarate dehydrogenase E2 component (dihydrolipoamide succinyltransferase): Bcep18194_A4650.
- L-Glutamate <=> 2-Oxoglutarate. 2 L-Glutamate + NADP+ <=> L-Glutamine + 2-Oxoglutarate + NADPH + H+ (R00114, EC 1.4.1.13). Catalysed by glutamate synthase (NADPH) large chain: Bcep18194_A3499; glutamate synthase (NADPH) small chain: Bcep18194_A3500.
- L-Glutamate <=> L-Glutamyl 5-phosphate. ATP + L-Glutamate <=> ADP + L-Glutamyl 5-phosphate (R00239, EC 2.7.2.11). Catalysed by glutamate 5-kinase: Bcep18194_A3669.
- L-Glutamate <=> N-Acetyl-L-glutamate. Acetyl-CoA + L-Glutamate <=> CoA + N-Acetyl-L-glutamate (R00259, EC 2.3.1.1). Catalysed by amino-acid N-acetyltransferase: Bcep18194_C6566; glutamate N-acetyltransferase / amino-acid N-acetyltransferase: Bcep18194_A3655; amino-acid N-acetyltransferase: Bcep18194_A5465.
- N-Acetyl-L-glutamate <=> N-Acetyl-L-glutamate 5-phosphate. ATP + N-Acetyl-L-glutamate <=> ADP + N-Acetyl-L-glutamate 5-phosphate (R02649, EC 2.7.2.8). Catalysed by acetylglutamate kinase: Bcep18194_A6447, Bcep18194_B2621.
- Uroporphyrinogen I <=> Coproporphyrinogen I. Uroporphyrinogen I <=> Coproporphyrinogen I + 4 CO2 (R04972, EC 4.1.1.37). Catalysed by uroporphyrinogen decarboxylase: Bcep18194_A3292.
- Protoporphyrin <=> Magnesium protoporphyrin. ATP + Protoporphyrin + Magnesium cation + H2O <=> ADP + Orthophosphate + Magnesium protoporphyrin + 2 H+ (R03877, EC 6.6.1.1). Catalysed by magnesium chelatase subunit I: Bcep18194_A4807.
- Heme <=> Heme O. Heme + H2O + trans,trans-Farnesyl diphosphate <=> Heme O + Diphosphate (R07411, EC 2.5.1.141). Catalysed by heme o synthase: Bcep18194_A6167.
- Heme O <=> Heme A. Heme O + H2O + 2 Acceptor <=> Heme A + 2 Reduced acceptor (R07412, EC 1.17.99.9). Catalysed by heme a synthase: Bcep18194_A6168.
- Heme <=> Biliverdin-IX-delta. Heme + 3 Reduced acceptor + 3 Oxygen <=> Biliverdin-IX-delta + CO + Fe2+ + 3 Acceptor + 3 H2O (R11816, EC 1.14.99.58). Catalysed by heme oxygenase (biliverdin-IX-beta and delta-forming): Bcep18194_A3383.
- 3-Phospho-D-glycerate <=> 3-Phospho-D-glyceroyl phosphate. ATP + 3-Phospho-D-glycerate <=> ADP + 3-Phospho-D-glyceroyl phosphate (R01512, EC 2.7.2.3). Catalysed by phosphoglycerate kinase: Bcep18194_A5959.
- 3-Phospho-D-glycerate <=> 3-Phosphonooxypyruvate. 3-Phospho-D-glycerate + NAD+ <=> 3-Phosphonooxypyruvate + NADH + H+ (R01513, EC 1.1.1.95). Catalysed by D-3-phosphoglycerate dehydrogenase / 2-oxoglutarate reductase: Bcep18194_A6483, Bcep18194_B0965, Bcep18194_B1312.
- L-Serine <=> Pyruvate. L-Serine <=> Pyruvate + Ammonia (R00220, EC 4.3.1.17, 4.3.1.19). Catalysed by L-serine dehydratase: Bcep18194_A3321, Bcep18194_B0485; threonine dehydratase: Bcep18194_A5257, Bcep18194_A6064; L-serine/L-threonine ammonia-lyase: Bcep18194_A4400.
- L-Serine <=> O-Phospho-L-serine. O-Phospho-L-serine + H2O <=> L-Serine + Orthophosphate (R00582, EC 3.1.3.3). Catalysed by phosphoserine phosphatase: Bcep18194_A5077.
- O-Phospho-L-serine <=> 3-Phosphonooxypyruvate. O-Phospho-L-serine + 2-Oxoglutarate <=> 3-Phosphonooxypyruvate + L-Glutamate (R04173, EC 2.6.1.52). Catalysed by phosphoserine aminotransferase: Bcep18194_A4155.
- L-Cystathionine <=> L-Homocysteine. L-Cystathionine + H2O <=> L-Homocysteine + Ammonia + Pyruvate (R01286, EC 4.4.1.13). Catalysed by cysteine-S-conjugate beta-lyase: Bcep18194_A5078, Bcep18194_B0833.
- L-Homocysteine <=> L-Methionine. 5-Methyltetrahydrofolate + L-Homocysteine <=> Tetrahydrofolate + L-Methionine (R00946, EC 2.1.1.13). Catalysed by 5-methyltetrahydrofolate--homocysteine methyltransferase: Bcep18194_A6259, Bcep18194_A6260.
- 2-(2'-Methylthio)ethylmalic acid <=> 3-(2'-Methylthio)ethylmalic acid (R08620, EC 4.2.1.170). Catalysed by 3-isopropylmalate/(R)-2-methylmalate dehydratase large subunit: Bcep18194_B2133, Bcep18194_C6956.
- 2-Oxo-5-methylthiopentanoic acid <=> Homomethionine. 2-Oxo-5-methylthiopentanoic acid + L-Amino acid <=> Homomethionine + 2-Oxo acid (R08622, EC 2.6.1.-). Catalysed by branched-chain amino acid aminotransferase: Bcep18194_A5962.
- L-Homocysteine <=> L-Methionine. 5-Methyltetrahydropteroyltri-L-glutamate + L-Homocysteine <=> Tetrahydropteroyltri-L-glutamate + L-Methionine (R04405, EC 2.1.1.14). Catalysed by 5-methyltetrahydropteroyltriglutamate--homocysteine methyltransferase: Bcep18194_B0362, Bcep18194_C7369.
- D-Glycerate <=> 2-Phospho-D-glycerate. D-Glycerate + ATP <=> 2-Phospho-D-glycerate + ADP (R08572, EC 2.7.1.165). Catalysed by glycerate 2-kinase: Bcep18194_A5226.
- 2-Phospho-D-glycerate <=> Phosphoenolpyruvate. 2-Phospho-D-glycerate <=> Phosphoenolpyruvate + H2O (R00658, EC 4.2.1.11). Catalysed by enolase 1/2/3: Bcep18194_A5413.
- 2-Phospho-D-glycerate <=> 3-Phospho-D-glycerate (R01518, EC 5.4.2.11). Catalysed by 2,3-bisphosphoglycerate-dependent phosphoglycerate mutase: Bcep18194_A6186; 2,3-bisphosphoglycerate-dependent phosphoglycerate mutase: Bcep18194_A3771.
- Ammonia <=> L-Glutamine. L-Glutamine + H2O <=> L-Glutamate + Ammonia (R00256, EC 3.5.1.2, 6.3.5.5). Catalysed by glutaminase: Bcep18194_B0751; carbamoyl-phosphate synthase large subunit: Bcep18194_A4434; carbamoyl-phosphate synthase small subunit: Bcep18194_A4432.
- L-Proline <=> (S)-1-Pyrroline-5-carboxylate. L-Proline + NAD+ <=> (S)-1-Pyrroline-5-carboxylate + NADH + H+ (R01248, EC 1.5.1.2). Catalysed by pyrroline-5-carboxylate reductase: Bcep18194_A3816.
- L-Proline <=> (S)-1-Pyrroline-5-carboxylate. L-Proline + NADP+ <=> (S)-1-Pyrroline-5-carboxylate + NADPH + H+ (R01251, EC 1.5.1.2). Catalysed by pyrroline-5-carboxylate reductase: Bcep18194_A3816.
- L-Proline <=> (S)-1-Pyrroline-5-carboxylate. L-Proline + Quinone <=> (S)-1-Pyrroline-5-carboxylate + Hydroquinone (R01253, EC 1.5.5.2). Catalysed by proline dehydrogenase: Bcep18194_B1500; RHH-type transcriptional regulator, proline utilization regulon repressor / proline dehydrogenase / delta 1-pyrroline-5-carboxylate dehydrogenase: Bcep18194_A3294.
- ATP + Glycerol <=> ADP + sn-Glycerol 3-phosphate (R00847, EC 2.7.1.30). Catalysed by glycerol kinase: Bcep18194_A6006, Bcep18194_B2082.
- ATP + Glycerone <=> ADP + Glycerone phosphate (R01011, EC 2.7.1.29). Catalysed by triose/dihydroxyacetone kinase / FAD-AMP lyase (cyclizing): Bcep18194_C7717.
- Links 1-Acylglycerol and Glycerol. 1-Acylglycerol + H2O <=> Glycerol + Fatty acid (R01351, EC 3.1.1.23). Catalysed by acylglycerol lipase: Bcep18194_A4171.
- Links D-Glyceraldehyde and D-Glycerate. D-Glyceraldehyde + NAD+ + H2O <=> D-Glycerate + NADH + H+ (R01752, EC 1.2.1.3). Catalysed by aldehyde dehydrogenase (NAD+): Bcep18194_A5054, Bcep18194_A5745, Bcep18194_B1170, Bcep18194_C6785, Bcep18194_C7278, Bcep18194_C7305, Bcep18194_C7342, Bcep18194_C7485, Bcep18194_C7546.
- Links Triacylglycerol and 1,2-Diacyl-sn-glycerol. Triacylglycerol + H2O <=> 1,2-Diacyl-sn-glycerol + Fatty acid (R02250, EC 3.1.1.3). Catalysed by triacylglycerol lipase: Bcep18194_B2173.
- CDP-diacylglycerol <=> Phosphatidylserine. CDP-diacylglycerol + L-Serine <=> CMP + Phosphatidylserine (R01800, EC 2.7.8.8). Catalysed by CDP-diacylglycerol---serine O-phosphatidyltransferase: Bcep18194_A5588.
- Phosphatidylserine <=> Phosphatidylethanolamine. Phosphatidylserine <=> Phosphatidylethanolamine + CO2 (R02055, EC 4.1.1.65). Catalysed by phosphatidylserine decarboxylase: Bcep18194_A5589.
- Phosphatidate <=> CDP-diacylglycerol. CTP + Phosphatidate <=> Diphosphate + CDP-diacylglycerol (R01799, EC 2.7.7.41). Catalysed by phosphatidate cytidylyltransferase: Bcep18194_A4517, Bcep18194_A5324.
- Phosphatidate <=> 1-Acyl-sn-glycerol 3-phosphate. Phosphatidate + CoA <=> 1-Acyl-sn-glycerol 3-phosphate + Acyl-CoA (R02241, EC 2.3.1.51). Catalysed by 1-acyl-sn-glycerol-3-phosphate acyltransferase: Bcep18194_A3967, Bcep18194_A6031.
- Phosphatidylcholine <=> 1,2-Diacyl-sn-glycerol. Phosphatidylcholine + H2O <=> 1,2-Diacyl-sn-glycerol + Choline phosphate (R01312, EC 3.1.4.3). Catalysed by phospholipase C: Bcep18194_A4278, Bcep18194_A6306, Bcep18194_A6500, Bcep18194_B0123, Bcep18194_B0302, Bcep18194_B0428, Bcep18194_B1454, Bcep18194_B1674, Bcep18194_B2801, Bcep18194_C7529.
- 1,2-Diacyl-sn-glycerol <=> Phosphatidate. ATP + 1,2-Diacyl-sn-glycerol <=> ADP + Phosphatidate (R02240, EC 2.7.1.107). Catalysed by diacylglycerol kinase (ATP): Bcep18194_A5599.
- Phosphatidylethanolamine <=> 1,2-Diacyl-sn-glycerol. Phosphatidylethanolamine + H2O <=> 1,2-Diacyl-sn-glycerol + Ethanolamine phosphate (R02052, EC 3.1.4.3). Catalysed by phospholipase C: Bcep18194_A4278, Bcep18194_A6306, Bcep18194_A6500, Bcep18194_B0123, Bcep18194_B0302, Bcep18194_B0428, Bcep18194_B1454, Bcep18194_B1674, Bcep18194_B2801, Bcep18194_C7529.
- Phosphatidylethanolamine <=> Phosphatidyl-N-methylethanolamine. S-Adenosyl-L-methionine + Phosphatidylethanolamine <=> S-Adenosyl-L-homocysteine + Phosphatidyl-N-methylethanolamine (R02056, EC 2.1.1.17). Catalysed by phosphatidylethanolamine/phosphatidyl-N-methylethanolamine N-methyltransferase: Bcep18194_A4878, Bcep18194_B2854.
- Phosphatidyl-N-methylethanolamine <=> Phosphatidyl-N-dimethylethanolamine. S-Adenosyl-L-methionine + Phosphatidyl-N-methylethanolamine <=> S-Adenosyl-L-homocysteine + Phosphatidyl-N-dimethylethanolamine (R03424, EC 2.1.1.71). Catalysed by phosphatidylethanolamine/phosphatidyl-N-methylethanolamine N-methyltransferase: Bcep18194_A4878, Bcep18194_B2854.
